# Fatty acid metabolism - Oxalobacter formigenes
KEGG pathway ofo01212
Organism: Oxalobacter formigenes (Prokaryotes > Bacteria > Betaproteobacteria > Oxalobacter)
The steps and any description are KEGG's general ones. This genome's genes are matched to them by orthology.
Class: Pathway map

[Fatty acid biosynthesis, elongation (module M00083, complete in this genome)]
1. Acetyl-[acyl-carrier protein] + Malonyl-[acyl-carrier protein] => Acetoacetyl-[acp]. Acetyl-[acyl-carrier protein] + Malonyl-[acyl-carrier protein] <=> Acetoacetyl-[acp] + CO2 + Acyl-carrier protein (R04355, EC 2.3.1.179). Catalysed by 3-oxoacyl-[acyl-carrier-protein] synthase II: fabF (BRW83_2098).
2. Acetoacetyl-[acp] => (3R)-3-Hydroxybutanoyl-[acyl-carrier protein]. (3R)-3-Hydroxybutanoyl-[acyl-carrier protein] + NADP+ <=> Acetoacetyl-[acp] + NADPH + H+ (R04533, EC 1.1.1.100). Catalysed by 3-oxoacyl-[acyl-carrier protein] reductase: fabG_2 (BRW83_2100).
3. (3R)-3-Hydroxybutanoyl-[acyl-carrier protein] => But-2-enoyl-[acyl-carrier protein]. (3R)-3-Hydroxybutanoyl-[acyl-carrier protein] <=> But-2-enoyl-[acyl-carrier protein] + H2O (R04428, EC 4.2.1.59). Catalysed by 3-hydroxyacyl-[acyl-carrier-protein] dehydratase: fabZ (BRW83_2000).
4. But-2-enoyl-[acyl-carrier protein] => Butyryl-[acp]. Butyryl-[acp] + NAD+ <=> But-2-enoyl-[acyl-carrier protein] + NADH + H+ (R04429, EC 1.3.1.9). Catalysed by enoyl-[acyl-carrier protein] reductase I: fabI (BRW83_0868). Alternatively: Butyryl-[acp] + NADP+ <=> But-2-enoyl-[acyl-carrier protein] + NADPH + H+ (R04430, EC 1.3.1.10). Catalysed by enoyl-[acyl-carrier protein] reductase I: fabI.
5. Butyryl-[acp] + Malonyl-[acyl-carrier protein] => 3-Oxohexanoyl-[acp]. Butyryl-[acp] + Malonyl-[acyl-carrier protein] <=> 3-Oxohexanoyl-[acp] + CO2 + Acyl-carrier protein (R04952, EC 2.3.1.179). Catalysed by 3-oxoacyl-[acyl-carrier-protein] synthase II: fabF.
6. 3-Oxohexanoyl-[acp] => (3R)-3-Hydroxyhexanoyl-[acyl-carrier protein]. (3R)-3-Hydroxyhexanoyl-[acyl-carrier protein] + NADP+ <=> 3-Oxohexanoyl-[acp] + NADPH + H+ (R04953, EC 1.1.1.100). Catalysed by 3-oxoacyl-[acyl-carrier protein] reductase: fabG_2.
7. (3R)-3-Hydroxyhexanoyl-[acyl-carrier protein] => trans-Hex-2-enoyl-[acp]. (3R)-3-Hydroxyhexanoyl-[acyl-carrier protein] <=> trans-Hex-2-enoyl-[acp] + H2O (R04954, EC 4.2.1.59). Catalysed by 3-hydroxyacyl-[acyl-carrier-protein] dehydratase: fabZ.
8. trans-Hex-2-enoyl-[acp] => Hexanoyl-[acp]. Hexanoyl-[acp] + NAD+ <=> trans-Hex-2-enoyl-[acp] + NADH + H+ (R04955, EC 1.3.1.9). Catalysed by enoyl-[acyl-carrier protein] reductase I: fabI. Alternatively: Hexanoyl-[acp] + NADP+ <=> trans-Hex-2-enoyl-[acp] + NADPH + H+ (R04956, EC 1.3.1.10). Catalysed by enoyl-[acyl-carrier protein] reductase I: fabI.
9. Hexanoyl-[acp] + Malonyl-[acyl-carrier protein] => 3-Oxooctanoyl-[acp]. Hexanoyl-[acp] + Malonyl-[acyl-carrier protein] <=> 3-Oxooctanoyl-[acp] + CO2 + Acyl-carrier protein (R04957, EC 2.3.1.179). Catalysed by 3-oxoacyl-[acyl-carrier-protein] synthase II: fabF.
10. 3-Oxooctanoyl-[acp] => (3R)-3-Hydroxyoctanoyl-[acyl-carrier protein]. (3R)-3-Hydroxyoctanoyl-[acyl-carrier protein] + NADP+ <=> 3-Oxooctanoyl-[acp] + NADPH + H+ (R04536, EC 1.1.1.100). Catalysed by 3-oxoacyl-[acyl-carrier protein] reductase: fabG_2.
11. (3R)-3-Hydroxyoctanoyl-[acyl-carrier protein] => trans-Oct-2-enoyl-[acp]. (3R)-3-Hydroxyoctanoyl-[acyl-carrier protein] <=> trans-Oct-2-enoyl-[acp] + H2O (R04537, EC 4.2.1.59). Catalysed by 3-hydroxyacyl-[acyl-carrier-protein] dehydratase: fabZ.
12. trans-Oct-2-enoyl-[acp] => Octanoyl-[acp]. Octanoyl-[acp] + NAD+ <=> trans-Oct-2-enoyl-[acp] + NADH + H+ (R04958, EC 1.3.1.9). Catalysed by enoyl-[acyl-carrier protein] reductase I: fabI. Alternatively: Octanoyl-[acp] + NADP+ <=> trans-Oct-2-enoyl-[acp] + NADPH + H+ (R04959, EC 1.3.1.10). Catalysed by enoyl-[acyl-carrier protein] reductase I: fabI.
13. Octanoyl-[acp] + Malonyl-[acyl-carrier protein] => 3-Oxodecanoyl-[acp]. Octanoyl-[acp] + Malonyl-[acyl-carrier protein] <=> 3-Oxodecanoyl-[acp] + CO2 + Acyl-carrier protein (R04960, EC 2.3.1.179). Catalysed by 3-oxoacyl-[acyl-carrier-protein] synthase II: fabF.
14. 3-Oxodecanoyl-[acp] => (3R)-3-Hydroxydecanoyl-[acyl-carrier protein]. (3R)-3-Hydroxydecanoyl-[acyl-carrier protein] + NADP+ <=> 3-Oxodecanoyl-[acp] + NADPH (R04534, EC 1.1.1.100). Catalysed by 3-oxoacyl-[acyl-carrier protein] reductase: fabG_2.
15. (3R)-3-Hydroxydecanoyl-[acyl-carrier protein] => trans-Dec-2-enoyl-[acp]. (3R)-3-Hydroxydecanoyl-[acyl-carrier protein] <=> trans-Dec-2-enoyl-[acp] + H2O (R04535, EC 4.2.1.59). Catalysed by 3-hydroxyacyl-[acyl-carrier-protein] dehydratase: fabZ.
16. trans-Dec-2-enoyl-[acp] => Decanoyl-[acp]. Decanoyl-[acp] + NAD+ <=> trans-Dec-2-enoyl-[acp] + NADH + H+ (R04961, EC 1.3.1.9). Catalysed by enoyl-[acyl-carrier protein] reductase I: fabI. Alternatively: Decanoyl-[acp] + NADP+ <=> trans-Dec-2-enoyl-[acp] + NADPH + H+ (R04962, EC 1.3.1.10). Catalysed by enoyl-[acyl-carrier protein] reductase I: fabI.
17. Decanoyl-[acp] + Malonyl-[acyl-carrier protein] => 3-Oxododecanoyl-[acp]. Decanoyl-[acp] + Malonyl-[acyl-carrier protein] <=> 3-Oxododecanoyl-[acp] + CO2 + Acyl-carrier protein (R04963, EC 2.3.1.179). Catalysed by 3-oxoacyl-[acyl-carrier-protein] synthase II: fabF.
18. 3-Oxododecanoyl-[acp] => (3R)-3-Hydroxydodecanoyl-[acyl-carrier protein]. (3R)-3-Hydroxydodecanoyl-[acyl-carrier protein] + NADP+ <=> 3-Oxododecanoyl-[acp] + NADPH + H+ (R04964, EC 1.1.1.100). Catalysed by 3-oxoacyl-[acyl-carrier protein] reductase: fabG_2.
19. (3R)-3-Hydroxydodecanoyl-[acyl-carrier protein] => trans-Dodec-2-enoyl-[acp]. (3R)-3-Hydroxydodecanoyl-[acyl-carrier protein] <=> trans-Dodec-2-enoyl-[acp] + H2O (R04965, EC 4.2.1.59). Catalysed by 3-hydroxyacyl-[acyl-carrier-protein] dehydratase: fabZ.
20. trans-Dodec-2-enoyl-[acp] => Dodecanoyl-[acyl-carrier protein]. Dodecanoyl-[acyl-carrier protein] + NAD+ <=> trans-Dodec-2-enoyl-[acp] + NADH + H+ (R04724, EC 1.3.1.9). Catalysed by enoyl-[acyl-carrier protein] reductase I: fabI. Alternatively: Dodecanoyl-[acyl-carrier protein] + NADP+ <=> trans-Dodec-2-enoyl-[acp] + NADPH + H+ (R04725, EC 1.3.1.10). Catalysed by enoyl-[acyl-carrier protein] reductase I: fabI.
21. Dodecanoyl-[acyl-carrier protein] + Malonyl-[acyl-carrier protein] => 3-Oxotetradecanoyl-[acp]. Dodecanoyl-[acyl-carrier protein] + Malonyl-[acyl-carrier protein] <=> 3-Oxotetradecanoyl-[acp] + CO2 + Acyl-carrier protein (R04726, EC 2.3.1.179). Catalysed by 3-oxoacyl-[acyl-carrier-protein] synthase II: fabF.
22. 3-Oxotetradecanoyl-[acp] => (3R)-3-Hydroxytetradecanoyl-[acyl-carrier protein]. (3R)-3-Hydroxytetradecanoyl-[acyl-carrier protein] + NADP+ <=> 3-Oxotetradecanoyl-[acp] + NADPH + H+ (R04566, EC 1.1.1.100). Catalysed by 3-oxoacyl-[acyl-carrier protein] reductase: fabG_2.
23. (3R)-3-Hydroxytetradecanoyl-[acyl-carrier protein] => trans-Tetradec-2-enoyl-[acp]. (3R)-3-Hydroxytetradecanoyl-[acyl-carrier protein] <=> trans-Tetradec-2-enoyl-[acp] + H2O (R04568, EC 4.2.1.59). Catalysed by 3-hydroxyacyl-[acyl-carrier-protein] dehydratase: fabZ.
24. trans-Tetradec-2-enoyl-[acp] => Tetradecanoyl-[acp]. Tetradecanoyl-[acp] + NAD+ <=> trans-Tetradec-2-enoyl-[acp] + NADH + H+ (R04966, EC 1.3.1.9). Catalysed by enoyl-[acyl-carrier protein] reductase I: fabI. Alternatively: Tetradecanoyl-[acp] + NADP+ <=> trans-Tetradec-2-enoyl-[acp] + NADPH + H+ (R04967, EC 1.3.1.10). Catalysed by enoyl-[acyl-carrier protein] reductase I: fabI.
25. Tetradecanoyl-[acp] + Malonyl-[acyl-carrier protein] => 3-Oxohexadecanoyl-[acp]. Tetradecanoyl-[acp] + Malonyl-[acyl-carrier protein] <=> 3-Oxohexadecanoyl-[acp] + CO2 + Acyl-carrier protein (R04968, EC 2.3.1.179). Catalysed by 3-oxoacyl-[acyl-carrier-protein] synthase II: fabF.
26. 3-Oxohexadecanoyl-[acp] => (3R)-3-Hydroxypalmitoyl-[acyl-carrier protein]. (3R)-3-Hydroxypalmitoyl-[acyl-carrier protein] + NADP+ <=> 3-Oxohexadecanoyl-[acp] + NADPH + H+ (R04543, EC 1.1.1.100). Catalysed by 3-oxoacyl-[acyl-carrier protein] reductase: fabG_2.
27. (3R)-3-Hydroxypalmitoyl-[acyl-carrier protein] => trans-Hexadec-2-enoyl-[acp]. (3R)-3-Hydroxypalmitoyl-[acyl-carrier protein] <=> trans-Hexadec-2-enoyl-[acp] + H2O (R04544, EC 4.2.1.59). Catalysed by 3-hydroxyacyl-[acyl-carrier-protein] dehydratase: fabZ.
28. trans-Hexadec-2-enoyl-[acp] => Hexadecanoyl-[acp]. Hexadecanoyl-[acp] + NAD+ <=> trans-Hexadec-2-enoyl-[acp] + NADH + H+ (R04969, EC 1.3.1.9). Catalysed by enoyl-[acyl-carrier protein] reductase I: fabI. Alternatively: Hexadecanoyl-[acp] + NADP+ <=> trans-Hexadec-2-enoyl-[acp] + NADPH + H+ (R04970, EC 1.3.1.10). Catalysed by enoyl-[acyl-carrier protein] reductase I: fabI.

[Fatty acid biosynthesis, initiation (module M00082, complete in this genome)]
1. Acetyl-CoA => Malonyl-CoA. ATP + Acetyl-CoA + HCO3- <=> ADP + Orthophosphate + Malonyl-CoA (R00742, EC 6.4.1.2). Catalysed by acetyl-CoA carboxylase, biotin carboxylase subunit: accC (BRW83_0518); acetyl-CoA carboxylase carboxyl transferase subunit alpha: accA (BRW83_2156); acetyl-CoA carboxylase carboxyl transferase subunit beta: accD (BRW83_0769); acetyl-CoA carboxylase biotin carboxyl carrier protein: accB (BRW83_0519).
2. Malonyl-CoA => Malonyl-[acyl-carrier protein]. Malonyl-CoA + Acyl-carrier protein <=> CoA + Malonyl-[acyl-carrier protein] (R01626, EC 2.3.1.39). Catalysed by [acyl-carrier-protein] S-malonyltransferase: fabD_2 (BRW83_2101).
3. From the substrate of step 1: Acetyl-CoA => Acetyl-[acyl-carrier protein]. Reaction R01624. No gene is listed for this step.
4. Acetyl-[acyl-carrier protein] + Malonyl-[acyl-carrier protein] => Acetoacetyl-[acp]. Reaction R04355 (fabF), as in step 1 of module M00083.
Alternative to steps 3-4: Acetyl-CoA + Malonyl-[acyl-carrier protein] => Acetoacetyl-[acp]. Acetyl-CoA + Malonyl-[acyl-carrier protein] <=> Acetoacetyl-[acp] + CoA + CO2 (R10707, EC 2.3.1.180). Catalysed by 3-oxoacyl-[acyl-carrier-protein] synthase III: fabH (BRW83_2102).

[Further reactions]
Hexadecanoic acid => Palmitoyl-CoA. ATP + Hexadecanoic acid + CoA <=> AMP + Palmitoyl-CoA + Diphosphate (R01280, EC 6.2.1.3). Catalysed by long-chain-fatty-acid---CoA ligase: lcfB (BRW83_1893).
Hexadecanoyl-[acp] => 3-Oxostearoyl-[acp]. Hexadecanoyl-[acp] + Malonyl-[acyl-carrier protein] <=> 3-Oxostearoyl-[acp] + Acyl-carrier protein + CO2 (R07762, EC 2.3.1.179). Catalysed by 3-oxoacyl-[acyl-carrier-protein] synthase II: fabF.
3-Oxostearoyl-[acp] => (3R)-3-Hydroxyoctadecanoyl-[acyl-carrier protein]. 3-Oxostearoyl-[acp] + NADPH + H+ <=> (3R)-3-Hydroxyoctadecanoyl-[acyl-carrier protein] + NADP+ (R07763, EC 1.1.1.100). Catalysed by 3-oxoacyl-[acyl-carrier protein] reductase: fabG_2.
(3R)-3-Hydroxyoctadecanoyl-[acyl-carrier protein] => (2E)-Octadecenoyl-[acp]. (3R)-3-Hydroxyoctadecanoyl-[acyl-carrier protein] <=> (2E)-Octadecenoyl-[acp] + H2O (R07764, EC 2.3.1.-, 4.2.1.-). Catalysed by 3-hydroxyacyl-[acyl-carrier-protein] dehydratase: fabZ.
(2E)-Octadecenoyl-[acp] => Octadecanoyl-[acyl-carrier protein]. (2E)-Octadecenoyl-[acp] + NADH + H+ <=> Octadecanoyl-[acyl-carrier protein] + NAD+ (R07765, EC 1.3.1.9). Catalysed by enoyl-[acyl-carrier protein] reductase I: fabI.

[Modules complete in this genome]
beta-Oxidation, acyl-CoA synthesis (M00086)
Fatty acid biosynthesis, initiation (M00082)
Fatty acid biosynthesis, elongation (M00083)
